45067.5 (emmamglass/PATHGENN): Tryptophan metabolism
Organism: Legionella lansingensis
11 reactions and 11 genes.
The model file names no subsystems; reactions are grouped by the subsystem or pathway that their identifiers have in BiGG, VMH, KEGG or MetaCyc, so a group may be only a fragment of its pathway.
The model names genes by KEGG entries, such as bxe:Bxe_A0172. These are probably homologs, not this organism's own genes.

1. 5-Hydroxyindoleacetaldehyde:NAD+ oxidoreductase, EC 1.2.1.3
   5-Hydroxyindoleacetaldehyde + H2O + NAD ⇌ 5-Hydroxyindoleacetate + NADH + 2 H+  (cytosol)
   Genes: bxe:Bxe_A0172 or llg:44548918_01114

2. Indole-3-acetaldehyde:NAD+ oxidoreductase, EC 1.2.1.3
   Indoleacetaldehyde + H2O + NAD ⇌ Indoleacetate + NADH + 2 H+  (cytosol)
   Genes: bxe:Bxe_A0172 or llg:44548918_01114

3. 3-Indoleacetonitrile aminohydrolase, EC 3.5.5.1
   3-Indoleacetonitrile + 2 H2O ⇌ NH3 + Indoleacetate  (cytosol)
   Genes: dar:Daro_3329

4. Arylformamidase, EC 3.5.1.9
   N-Formylkynurenine + H2O ⇌ L-Kynurenine + Formate + H+  (cytosol)
   Genes: cia:BEN51_12665

5. Aryl-formylamine amidohydrolase, EC 3.5.1.9
   5-Hydroxy-N-formylkynurenine + H2O ⇌ 5-Hydroxykynurenine + Formate + H+  (cytosol)
   Genes: cia:BEN51_12665

6. N-Formylanthranilate amidohydrolase, EC 3.5.1.9
   Formylanthranilate + H2O ⇌ Anthranilate + Formate + H+  (cytosol)
   Genes: cia:BEN51_12665

7. L-Kynurenine,NADPH:oxygen oxidoreductase (3-hydroxylating), EC 1.14.13.9
   NADPH + O2 + H+ + L-Kynurenine → 3-Hydroxy-L-kynurenine + H2O + NADP  (cytosol)
   Genes: llg:44548918_00923

8. Hydorogen-peroxide:hydrogen-peroxide oxidoreductase, EC 1.11.1.21, 1.11.1.6
   2 3-Hydroxyanthranilate + 4 O2 → 2 O2- + Cinnavalininate + 2 H2O2 + 2 H+  (cytosol)
   Genes: mfz:AOB57_009725 or rsa:RSal33209_0845

9. Indole Acetamide Hydrolase, EC 3.5.1.4
   Indole-3-acetamide + H2O → NH3 + Indoleacetate  (cytosol)
   Genes: vei:Veis_0353 or lagg:B0E33_10030

10. 2-Aminomuconate Aminohydrolase, EC 3.5.99.5
   o-Aminomuconate + H2O → 4-Oxalocrotonate + NH3  (cytosol)
   Genes: xba:C7S18_00565

11. 2-Oxoadipate Dehydrogenase Complex, EC 1.2.4.2, 1.8.1.4, 2.3.1.61
   NAD + CoA + 2-Oxoadipate ⇌ NADH + CO2 + Glutaryl-CoA  (cytosol)
   Genes: llg:44548918_02446

Genes: bxe:Bxe_A0172, llg:44548918_01114, cia:BEN51_12665, mfz:AOB57_009725, rsa:RSal33209_0845, dar:Daro_3329, vei:Veis_0353, lagg:B0E33_10030, llg:44548918_00923, xba:C7S18_00565, llg:44548918_02446